A KEGG organism pathway
Organism: Elizabethkingia anophelis FMS-007 (Prokaryotes > Bacteria > Bacteroidota > Elizabethkingia) (part 2 of 2)
The steps and any description are KEGG's general ones. This genome's genes are matched to them by orthology.

## Further reactions
- Canthaxanthin <=> Phoenicoxanthin. Canthaxanthin + 2 Reduced ferredoxin + H+ + Oxygen <=> Phoenicoxanthin + 2 Oxidized ferredoxin + H2O (R07568, EC 1.14.15.24). Catalysed by beta-carotene 3-hydroxylase: M876_11750.
- Phoenicoxanthin <=> Astaxanthin. Phoenicoxanthin + 2 Reduced ferredoxin + H+ + Oxygen <=> Astaxanthin + 2 Oxidized ferredoxin + H2O (R07572, EC 1.14.15.24). Catalysed by beta-carotene 3-hydroxylase: M876_11750.
- L-Arogenate <=> L-Phenylalanine. L-Arogenate <=> L-Phenylalanine + H2O + CO2 (R00691, EC 4.2.1.51). Catalysed by prephenate dehydratase: M876_07365.
- Cadaverine => N-Hydroxycadaverine. Cadaverine + FADH2 + Oxygen <=> N-Hydroxycadaverine + FAD + H2O (R13598, EC 1.14.13.-). Catalysed by putrescine/cadaverine/1,3-diaminopropane N-hydroxylase: M876_08570.
- trans,trans-Farnesyl diphosphate <=> di-trans,poly-cis-Undecaprenyl diphosphate. trans,trans-Farnesyl diphosphate + 8 Isopentenyl diphosphate <=> di-trans,poly-cis-Undecaprenyl diphosphate + 8 Diphosphate (R06447, EC 2.5.1.31). Catalysed by undecaprenyl diphosphate synthase: M876_18305.
- trans,trans-Farnesyl diphosphate <=> all-trans-Octaprenyl diphosphate. trans,trans-Farnesyl diphosphate + 5 Isopentenyl diphosphate <=> all-trans-Octaprenyl diphosphate + 5 Diphosphate (R09248, EC 2.5.1.90). Catalysed by octaprenyl-diphosphate synthase: M876_09080.
- Acyl-carrier protein + Malonyl-CoA <=> Malonyl-[acyl-carrier protein]. Malonyl-CoA + Acyl-carrier protein <=> CoA + Malonyl-[acyl-carrier protein] (R01626, EC 2.3.1.39). Catalysed by [acyl-carrier-protein] S-malonyltransferase: M876_15705.
- Acetyl-CoA <=> Malonyl-CoA. ATP + Acetyl-CoA + HCO3- <=> ADP + Orthophosphate + Malonyl-CoA (R00742, EC 6.4.1.2). Catalysed by acetyl-CoA carboxylase, biotin carboxylase subunit: M876_00285; acetyl-CoA carboxylase carboxyl transferase subunit alpha: M876_00235; acetyl-CoA carboxylase carboxyl transferase subunit beta: M876_16655; acetyl-CoA carboxylase biotin carboxyl carrier protein: M876_00290.
- Acetate <=> Acetyl-CoA. ATP + Acetate + CoA <=> AMP + Diphosphate + Acetyl-CoA (R00235, EC 6.2.1.1). Catalysed by acetyl-CoA synthetase: M876_07385.
- Propanoyl-CoA + Acetyl-CoA <=> 2-Methylacetoacetyl-CoA. Propanoyl-CoA + Acetyl-CoA <=> CoA + 2-Methylacetoacetyl-CoA (R00927, EC 2.3.1.16). Catalysed by acetyl-CoA acyltransferase: M876_08235.
- cis-beta-D-Glucosyl-2-hydroxycinnamate <=> cis-2-Hydroxycinnamate. cis-beta-D-Glucosyl-2-hydroxycinnamate + H2O <=> cis-2-Hydroxycinnamate + D-Glucose (R04998, EC 3.2.1.21). Catalysed by beta-glucosidase: M876_03895, M876_10905, M876_13165, M876_13910; beta-glucosidase: M876_10770.
- Acetaldehyde <=> Acetate. Acetaldehyde + NADP+ + H2O <=> Acetate + NADPH + H+ (R00711, EC 1.2.1.-). Catalysed by aldehyde dehydrogenase: M876_12790.
- Malonyl-CoA <=> Dodecanoyl-[acyl-carrier protein]. Malonyl-CoA + Acetyl-CoA <=> Dodecanoyl-[acyl-carrier protein] (R11671). Catalysed by 3-oxoacyl-[acyl-carrier protein] reductase: M876_17260; [acyl-carrier-protein] S-malonyltransferase: M876_15705.
- L-Aspartate <=> Oxaloacetate. L-Aspartate + 2-Oxoglutarate <=> Oxaloacetate + L-Glutamate (R00355, EC 2.6.1.1). Catalysed by aspartate aminotransferase: M876_01805, M876_08455, M876_10170.
- Oxaloacetate <=> Phosphoenolpyruvate. ATP + Oxaloacetate <=> ADP + Phosphoenolpyruvate + CO2 (R00341, EC 4.1.1.49). Catalysed by phosphoenolpyruvate carboxykinase (ATP): M876_15695.
- Pyruvate <=> Phosphoenolpyruvate. ATP + Pyruvate <=> ADP + Phosphoenolpyruvate (R00200, EC 2.7.1.40). Catalysed by pyruvate kinase: M876_00625.
- Pyruvate <=> Acetyl-CoA. Pyruvate + CoA + NAD+ <=> Acetyl-CoA + CO2 + NADH + H+ (R00209, EC 1.2.1.104). Catalysed by pyruvate dehydrogenase E1 component subunit alpha: M876_07090; pyruvate dehydrogenase E1 component subunit beta: M876_01180; dihydrolipoyl dehydrogenase: M876_02805, M876_09045, M876_09745; pyruvate dehydrogenase E2 component (dihydrolipoyllysine-residue acetyltransferase): M876_07095.
- Sinapyl alcohol <=> Syringyl lignin (R03919, EC 1.11.1.21). Catalysed by catalase-peroxidase: M876_06495.
- L-Tyrosine <=> 3-(4-Hydroxyphenyl)pyruvate. L-Tyrosine + 2-Oxoglutarate <=> 3-(4-Hydroxyphenyl)pyruvate + L-Glutamate (R00734, EC 2.6.1.1, 2.6.1.9). Catalysed by aspartate aminotransferase: M876_01805, M876_08455, M876_10170; histidinol-phosphate aminotransferase: M876_05010.
- Coniferyl alcohol <=> Guaiacyl lignin (R02596, EC 1.11.1.21). Catalysed by catalase-peroxidase: M876_06495.
- 4-Coumaryl alcohol <=> p-Hydroxyphenyl lignin (R04007, EC 1.11.1.21). Catalysed by catalase-peroxidase: M876_06495.
- Dimethylallyl diphosphate <=> tRNA containing 6-isopentenyladenosine. Dimethylallyl diphosphate + tRNA adenine <=> Diphosphate + tRNA containing 6-isopentenyladenosine (R01122, EC 2.5.1.75). Catalysed by tRNA dimethylallyltransferase: M876_00910.
- Menaquinone <=> Menaquinol. Menaquinone + H+ + NADH <=> Menaquinol + NAD+ (R02964, EC 1.6.5.2). Catalysed by NAD(P)H dehydrogenase (quinone): M876_06225; NAD(P)H dehydrogenase (quinone): M876_02030.
- Phylloquinol <=> Phylloquinone. Phylloquinone + NADH + H+ <=> Phylloquinol + NAD+ (R03816, EC 1.6.5.2). Catalysed by NAD(P)H dehydrogenase (quinone): M876_06225; NAD(P)H dehydrogenase (quinone): M876_02030.
- (S)-2-Acetolactate <=> (R)-Acetoin. (S)-2-Acetolactate <=> (R)-Acetoin + CO2 (R02948, EC 4.1.1.5). Catalysed by acetolactate decarboxylase: M876_16580.
- 2-Oxoglutarate <=> Succinyl-CoA. 2-Oxoglutarate + CoA + NAD+ <=> Succinyl-CoA + CO2 + NADH + H+ (R08549, EC 1.2.1.105). Catalysed by 2-oxoglutarate dehydrogenase E1 component: M876_06860; dihydrolipoyl dehydrogenase: M876_02805, M876_09045, M876_09745; 2-oxoglutarate dehydrogenase E2 component (dihydrolipoamide succinyltransferase): M876_06865, M876_09320.
- L-Glutamate <=> 2-Oxoglutarate. 2 L-Glutamate + NADP+ <=> L-Glutamine + 2-Oxoglutarate + NADPH + H+ (R00114, EC 1.4.1.13). Catalysed by glutamate synthase (NADPH) large chain: M876_10000; glutamate synthase (NADPH) small chain: gltD (M876_09995).
- N-Acetyl-L-glutamate <=> N-Acetyl-L-glutamate 5-phosphate. ATP + N-Acetyl-L-glutamate <=> ADP + N-Acetyl-L-glutamate 5-phosphate (R02649, EC 2.7.2.8). Catalysed by acetylglutamate kinase: M876_16165.
- Links L-2,4-Diaminobutanoate and 1,3-Diaminopropane. L-2,4-Diaminobutanoate <=> 1,3-Diaminopropane + CO2 (R07650, EC 4.1.1.86). Catalysed by L-2,4-diaminobutyrate decarboxylase: M876_08565.
- Uroporphyrinogen I <=> Coproporphyrinogen I. Uroporphyrinogen I <=> Coproporphyrinogen I + 4 CO2 (R04972, EC 4.1.1.37). Catalysed by uroporphyrinogen decarboxylase: hemE.
- 3-Phospho-D-glycerate <=> 3-Phospho-D-glyceroyl phosphate. ATP + 3-Phospho-D-glycerate <=> ADP + 3-Phospho-D-glyceroyl phosphate (R01512, EC 2.7.2.3). Catalysed by phosphoglycerate kinase: M876_17210.
- 3-Phospho-D-glycerate <=> 3-Phosphonooxypyruvate. 3-Phospho-D-glycerate + NAD+ <=> 3-Phosphonooxypyruvate + NADH + H+ (R01513, EC 1.1.1.95). Catalysed by D-3-phosphoglycerate dehydrogenase / 2-oxoglutarate reductase: M876_07340, M876_09020, M876_16060.
- L-Serine <=> Pyruvate. L-Serine <=> Pyruvate + Ammonia (R00220, EC 4.3.1.17, 4.3.1.19). Catalysed by L-serine dehydratase: M876_11295; threonine dehydratase: M876_14230.
- O-Phospho-L-serine <=> 3-Phosphonooxypyruvate. O-Phospho-L-serine + 2-Oxoglutarate <=> 3-Phosphonooxypyruvate + L-Glutamate (R04173, EC 2.6.1.52). Catalysed by phosphoserine aminotransferase: M876_09015.
- L-Serine <=> L-Cysteine. L-Serine + Hydrogen sulfide <=> L-Cysteine + H2O (R00891, EC 4.2.1.22). Catalysed by cystathionine beta-synthase: M876_03500, M876_10080.
- L-Serine <=> L-Cystathionine. L-Serine + L-Homocysteine <=> L-Cystathionine + H2O (R01290, EC 4.2.1.22). Catalysed by cystathionine beta-synthase: M876_03500, M876_10080.
- L-Cystathionine <=> L-Homocysteine. L-Cystathionine + H2O <=> L-Homocysteine + Ammonia + Pyruvate (R01286, EC 4.4.1.13). Catalysed by cysteine-S-conjugate beta-lyase: M876_04470.
- L-Homocysteine <=> L-Methionine. 5-Methyltetrahydrofolate + L-Homocysteine <=> Tetrahydrofolate + L-Methionine (R00946, EC 2.1.1.13). Catalysed by 5-methyltetrahydrofolate--homocysteine methyltransferase: M876_15065, M876_15075.
- 2-(2'-Methylthio)ethylmalic acid <=> 3-(2'-Methylthio)ethylmalic acid (R08620, EC 4.2.1.170). Catalysed by 3-isopropylmalate/(R)-2-methylmalate dehydratase large subunit: M876_09915.
- 2-Oxo-5-methylthiopentanoic acid <=> Homomethionine. 2-Oxo-5-methylthiopentanoic acid + L-Amino acid <=> Homomethionine + 2-Oxo acid (R08622, EC 2.6.1.-). Catalysed by branched-chain amino acid aminotransferase: M876_07260.
- L-Homocysteine <=> L-Methionine. 5-Methyltetrahydropteroyltri-L-glutamate + L-Homocysteine <=> Tetrahydropteroyltri-L-glutamate + L-Methionine (R04405, EC 2.1.1.14). Catalysed by 5-methyltetrahydropteroyltriglutamate--homocysteine methyltransferase: M876_03465.
- 2-Phospho-D-glycerate <=> Phosphoenolpyruvate. 2-Phospho-D-glycerate <=> Phosphoenolpyruvate + H2O (R00658, EC 4.2.1.11). Catalysed by enolase 1/2/3: M876_15265.
- 2-Phospho-D-glycerate <=> 3-Phospho-D-glycerate (R01518, EC 5.4.2.12). Catalysed by 2,3-bisphosphoglycerate-independent phosphoglycerate mutase: M876_08935.
- Ammonia <=> L-Glutamine. L-Glutamine + H2O <=> L-Glutamate + Ammonia (R00256, EC 3.5.1.2, 6.3.5.5). Catalysed by glutaminase: M876_03650; carbamoyl-phosphate synthase large subunit: M876_07405; carbamoyl-phosphate synthase small subunit: M876_07395.
- L-Proline <=> (S)-1-Pyrroline-5-carboxylate. L-Proline + NAD+ <=> (S)-1-Pyrroline-5-carboxylate + NADH + H+ (R01248, EC 1.5.1.2). Catalysed by pyrroline-5-carboxylate reductase: M876_10340.
- L-Proline <=> (S)-1-Pyrroline-5-carboxylate. L-Proline + NADP+ <=> (S)-1-Pyrroline-5-carboxylate + NADPH + H+ (R01251, EC 1.5.1.2). Catalysed by pyrroline-5-carboxylate reductase: M876_10340.
- L-Proline <=> (S)-1-Pyrroline-5-carboxylate. L-Proline + Quinone <=> (S)-1-Pyrroline-5-carboxylate + Hydroquinone (R01253, EC 1.5.5.2). Catalysed by proline dehydrogenase: M876_09130.
- ATP + Glycerol <=> ADP + sn-Glycerol 3-phosphate (R00847, EC 2.7.1.30). Catalysed by glycerol kinase: M876_09560.
- CDP-diacylglycerol <=> Phosphatidylserine. CDP-diacylglycerol + L-Serine <=> CMP + Phosphatidylserine (R01800, EC 2.7.8.8). Catalysed by CDP-diacylglycerol---serine O-phosphatidyltransferase: M876_01160.
- Phosphatidylserine <=> Phosphatidylethanolamine. Phosphatidylserine <=> Phosphatidylethanolamine + CO2 (R02055, EC 4.1.1.65). Catalysed by phosphatidylserine decarboxylase: M876_18210.
- Phosphatidate <=> CDP-diacylglycerol. CTP + Phosphatidate <=> Diphosphate + CDP-diacylglycerol (R01799, EC 2.7.7.41). Catalysed by phosphatidate cytidylyltransferase: M876_18205.
- Phosphatidylcholine <=> 1,2-Diacyl-sn-glycerol. Phosphatidylcholine + H2O <=> 1,2-Diacyl-sn-glycerol + Choline phosphate (R01312, EC 3.1.4.3). Catalysed by phospholipase C: M876_09530.
- Phosphatidylethanolamine <=> 1,2-Diacyl-sn-glycerol. Phosphatidylethanolamine + H2O <=> 1,2-Diacyl-sn-glycerol + Ethanolamine phosphate (R02052, EC 3.1.4.3). Catalysed by phospholipase C: M876_09530.
- ADP <=> ATP. ATP + NDP <=> ADP + Nucleoside triphosphate (R00331, EC 2.7.4.6). Catalysed by nucleoside-diphosphate kinase: M876_08375.
- L-Ornithine <=> L-Glutamate 5-semialdehyde. L-Ornithine + 2-Oxoglutarate <=> L-Glutamate 5-semialdehyde + L-Glutamate (R00667, EC 2.6.1.13). Catalysed by ornithine--oxo-acid transaminase: M876_00280.
- N-Acetyl-L-glutamate 5-semialdehyde <=> N-Acetyl-L-glutamate 5-phosphate. N-Acetyl-L-glutamate 5-semialdehyde + Orthophosphate + NADP+ <=> N-Acetyl-L-glutamate 5-phosphate + NADPH + H+ (R03443, EC 1.2.1.38). Catalysed by N-acetyl-gamma-glutamyl-phosphate reductase: M876_16180.
- S-Adenosylmethioninamine + Putrescine <=> Spermidine. S-Adenosylmethioninamine + Putrescine <=> 5'-Methylthioadenosine + Spermidine (R01920, EC 2.5.1.16). Catalysed by spermidine synthase: M876_15225.
- sn-Glycerol 3-phosphate <=> Glycerone phosphate. sn-Glycerol 3-phosphate + NAD+ <=> Glycerone phosphate + NADH + H+ (R00842, EC 1.1.1.94). Catalysed by glycerol-3-phosphate dehydrogenase (NAD(P)+): M876_04150.
- sn-Glycerol 3-phosphate <=> Glycerone phosphate. sn-Glycerol 3-phosphate + NADP+ <=> Glycerone phosphate + NADPH + H+ (R00844, EC 1.1.1.94). Catalysed by glycerol-3-phosphate dehydrogenase (NAD(P)+): M876_04150.
- sn-Glycerol 3-phosphate <=> Glycerone phosphate. sn-Glycerol 3-phosphate + FAD <=> Glycerone phosphate + FADH2 (R00848, EC 1.1.5.3). Catalysed by glycerol-3-phosphate dehydrogenase: M876_09555.
- D-Ribulose 5-phosphate <=> D-Xylulose 5-phosphate (R01529, EC 5.1.3.1). Catalysed by ribulose-phosphate 3-epimerase: M876_08385.
- 2-Polyprenyl-6-methoxy-1,4-benzoquinone <=> 2-Polyprenyl-3-methyl-6-methoxy-1,4-benzoquinone. 2-Polyprenyl-6-methoxy-1,4-benzoquinone + S-Adenosyl-L-methionine <=> 2-Polyprenyl-3-methyl-6-methoxy-1,4-benzoquinone + S-Adenosyl-L-homocysteine (R08774). Catalysed by demethylmenaquinone methyltransferase / 2-methoxy-6-polyprenyl-1,4-benzoquinol methylase: M876_05235.
- D-Fructose 6-phosphate <=> D-Fructose 1,6-bisphosphate. ATP + D-Fructose 6-phosphate <=> ADP + D-Fructose 1,6-bisphosphate (R00756, EC 2.7.1.11). Catalysed by 6-phosphofructokinase 1: M876_01910.
- D-Fructose 1,6-bisphosphate <=> Glycerone phosphate + D-Glyceraldehyde 3-phosphate (R01068, EC 4.1.2.13). Catalysed by fructose-bisphosphate aldolase, class II: M876_16650.
- D-Glyceraldehyde 3-phosphate <=> Glycerone phosphate (R01015, EC 5.3.1.1). Catalysed by triosephosphate isomerase (TIM): tpiA (M876_04130).
- D-Glyceraldehyde 3-phosphate <=> 3-Phospho-D-glyceroyl phosphate. D-Glyceraldehyde 3-phosphate + Orthophosphate + NAD+ <=> 3-Phospho-D-glyceroyl phosphate + NADH + H+ (R01061, EC 1.2.1.12). Catalysed by glyceraldehyde 3-phosphate dehydrogenase (phosphorylating): M876_01905.
- D-Glyceraldehyde 3-phosphate + D-Fructose 6-phosphate <=> D-Erythrose 4-phosphate + D-Xylulose 5-phosphate. D-Fructose 6-phosphate + D-Glyceraldehyde 3-phosphate <=> D-Erythrose 4-phosphate + D-Xylulose 5-phosphate (R01067, EC 2.2.1.1). Catalysed by transketolase: M876_13155, M876_13160.
- D-Glyceraldehyde 3-phosphate + Sedoheptulose 7-phosphate <=> D-Xylulose 5-phosphate + D-Ribose 5-phosphate. Sedoheptulose 7-phosphate + D-Glyceraldehyde 3-phosphate <=> D-Ribose 5-phosphate + D-Xylulose 5-phosphate (R01641, EC 2.2.1.1). Catalysed by transketolase: M876_13155, M876_13160.
- D-Ribose 5-phosphate <=> 5-Phospho-alpha-D-ribose 1-diphosphate. ATP + D-Ribose 5-phosphate <=> AMP + 5-Phospho-alpha-D-ribose 1-diphosphate (R01049, EC 2.7.6.1). Catalysed by ribose-phosphate pyrophosphokinase: M876_16620.
- D-Ribose 5-phosphate <=> D-Ribulose 5-phosphate (R01056, EC 5.3.1.6). Catalysed by ribose 5-phosphate isomerase B: M876_17205.
- D-Glyceraldehyde 3-phosphate + Sedoheptulose 7-phosphate <=> D-Erythrose 4-phosphate + D-Fructose 6-phosphate. Sedoheptulose 7-phosphate + D-Glyceraldehyde 3-phosphate <=> D-Erythrose 4-phosphate + D-Fructose 6-phosphate (R08575, EC 2.2.1.2). Catalysed by transaldolase: M876_08050.
- D-Fructose 6-phosphate <=> D-Fructose 1,6-bisphosphate. D-Fructose 1,6-bisphosphate + H2O <=> D-Fructose 6-phosphate + Orthophosphate (R00762, EC 3.1.3.11). Catalysed by fructose-1,6-bisphosphatase I: M876_12705.
- 2-Oxoadipate <=> Glutaryl-CoA. 2-Oxoadipate + CoA + NAD+ <=> Glutaryl-CoA + CO2 + NADH + H+ (R01933, EC 1.2.1.-). Catalysed by dihydrolipoyl dehydrogenase: M876_02805, M876_09045, M876_09745; 2-oxoglutarate dehydrogenase E2 component (dihydrolipoamide succinyltransferase): M876_06865, M876_09320.
- Glutaryl-CoA <=> Crotonoyl-CoA. Glutaryl-CoA + Electron-transferring flavoprotein <=> Crotonoyl-CoA + Reduced electron-transferring flavoprotein + CO2 (R02488, EC 1.3.8.6). Catalysed by glutaryl-CoA dehydrogenase: M876_02865, M876_08540.
- Indole <=> L-Tryptophan. L-Serine + Indole <=> L-Tryptophan + H2O (R00674, EC 4.2.1.20). Catalysed by tryptophan synthase alpha chain: M876_07605; tryptophan synthase beta chain: M876_07610.
- S-Adenosyl-L-methionine <=> S-Adenosylmethioninamine. S-Adenosyl-L-methionine + H+ <=> S-Adenosylmethioninamine + CO2 (R00178, EC 4.1.1.50). Catalysed by S-adenosylmethionine decarboxylase: M876_15240.
- L-Arginine <=> Agmatine. L-Arginine <=> Agmatine + CO2 (R00566, EC 4.1.1.19). Catalysed by arginine decarboxylase: M876_13555.
- Agmatine <=> Putrescine. Agmatine + H2O <=> Putrescine + Urea (R01157, EC 3.5.3.11). Catalysed by agmatinase: M876_13525.
- Agmatine <=> N-Carbamoylputrescine. Agmatine + H2O <=> N-Carbamoylputrescine + Ammonia (R01416, EC 3.5.3.12). Catalysed by agmatine deiminase: M876_06010, M876_06455.
- Prephenate <=> 3-(4-Hydroxyphenyl)pyruvate. Prephenate + NAD+ <=> 3-(4-Hydroxyphenyl)pyruvate + CO2 + NADH + H+ (R01728, EC 1.3.1.12). Catalysed by prephenate dehydrogenase: M876_11280.
- Isocitrate <=> Oxalosuccinate. Isocitrate + NADP+ <=> Oxalosuccinate + NADPH + H+ (R01899, EC 1.1.1.42). Catalysed by isocitrate dehydrogenase: M876_10345.
- Oxalosuccinate <=> 2-Oxoglutarate. Oxalosuccinate <=> 2-Oxoglutarate + CO2 (R00268, EC 1.1.1.42). Catalysed by isocitrate dehydrogenase: M876_10345.
- (S)-Malate <=> Oxaloacetate. (S)-Malate + Quinone <=> Oxaloacetate + Hydroquinone (R00361, EC 1.1.5.4). Catalysed by malate dehydrogenase (quinone): M876_04155.
- (S)-Malate <=> Fumarate. (S)-Malate <=> Fumarate + H2O (R01082, EC 4.2.1.2). Catalysed by fumarate hydratase, class I: M876_16395; fumarate hydratase, class II: M876_16410.
- D-Glucose 1-phosphate <=> alpha-D-Glucose 6-phosphate (R00959, EC 5.4.2.2). Catalysed by phosphoglucomutase: M876_10175.
- alpha-D-Glucose 6-phosphate <=> beta-D-Glucose 6-phosphate (R02739, EC 5.3.1.9). Catalysed by glucose-6-phosphate isomerase: pgi (M876_16300).
- beta-D-Glucose 6-phosphate <=> D-Glucono-1,5-lactone 6-phosphate. beta-D-Glucose 6-phosphate + NADP+ <=> D-Glucono-1,5-lactone 6-phosphate + NADPH + H+ (R02736, EC 1.1.1.363, 1.1.1.49). Catalysed by glucose-6-phosphate 1-dehydrogenase: M876_10470.
- D-Glucono-1,5-lactone 6-phosphate <=> 6-Phospho-D-gluconate. D-Glucono-1,5-lactone 6-phosphate + H2O <=> 6-Phospho-D-gluconate (R02035, EC 3.1.1.31). Catalysed by 6-phosphogluconolactonase: M876_10475; 6-phosphogluconolactonase: M876_03350, M876_10220.
- 6-Phospho-D-gluconate <=> D-Ribulose 5-phosphate. 6-Phospho-D-gluconate + NADP+ <=> D-Ribulose 5-phosphate + CO2 + NADPH + H+ (R01528, EC 1.1.1.44). Catalysed by 6-phosphogluconate dehydrogenase: M876_10465.
- 6-Phospho-D-gluconate <=> D-Ribulose 5-phosphate. 6-Phospho-D-gluconate + NAD+ <=> D-Ribulose 5-phosphate + CO2 + NADH + H+ (R10221, EC 1.1.1.343). Catalysed by 6-phosphogluconate dehydrogenase: M876_10465.
- beta-D-Glucose 6-phosphate <=> D-Glucono-1,5-lactone 6-phosphate. beta-D-Glucose 6-phosphate + NAD+ <=> D-Glucono-1,5-lactone 6-phosphate + NADH + H+ (R10907, EC 1.1.1.363). Catalysed by glucose-6-phosphate 1-dehydrogenase: M876_10470.
- alpha-D-Glucose 6-phosphate <=> beta-D-Fructose 6-phosphate (R02740, EC 5.3.1.9). Catalysed by glucose-6-phosphate isomerase: pgi.
- alpha-D-Glucose 6-phosphate <=> D-Fructose 6-phosphate (R13199, EC 5.3.1.9). Catalysed by glucose-6-phosphate isomerase: pgi.
- D-Glucose 1-phosphate <=> D-Glucose 6-phosphate (R08639, EC 5.4.2.2). Catalysed by phosphoglucomutase: M876_10175.
- D-Glucose 6-phosphate <=> D-Glucose. ATP + D-Glucose <=> ADP + D-Glucose 6-phosphate (R00299, EC 2.7.1.2). Catalysed by glucokinase: M876_11315; glucokinase: M876_15660.
- D-Glucose 6-phosphate <=> D-Fructose 6-phosphate (R00771, EC 5.3.1.9). Catalysed by glucose-6-phosphate isomerase: pgi.
- Starch <=> D-Glucose 1-phosphate. Starch + Orthophosphate <=> Amylose + D-Glucose 1-phosphate (R02111, EC 2.4.1.1). Catalysed by glycogen phosphorylase: M876_04215; 4-alpha-glucanotransferase: M876_00660.
- Starch <=> Maltose + Dextrin. Starch <=> Dextrin + Maltose (R02112, EC 3.2.1.1). Catalysed by alpha-amylase: M876_14835.
- Maltodextrin <=> Maltose. Maltodextrin + H2O <=> Maltose (R11262, EC 3.2.1.1). Catalysed by alpha-amylase: M876_14835.
- alpha,alpha-Trehalose <=> D-Glucose. alpha,alpha-Trehalose + H2O <=> 2 D-Glucose (R00010, EC 3.2.1.28). Catalysed by alpha,alpha-trehalase: M876_09715.
- L-Homoserine <=> O-Succinyl-L-homoserine. Succinyl-CoA + L-Homoserine <=> CoA + O-Succinyl-L-homoserine (R01777, EC 2.3.1.46). Catalysed by homoserine O-acetyltransferase/O-succinyltransferase: M876_15095.
- Succinate <=> Succinyl-CoA. ATP + Succinate + CoA <=> ADP + Orthophosphate + Succinyl-CoA (R00405, EC 6.2.1.5). Catalysed by succinyl-CoA synthetase alpha subunit: M876_11215; succinyl-CoA synthetase beta subunit: sucC (M876_01710).
- Succinate <=> Fumarate. Quinone + Succinate <=> Hydroquinone + Fumarate (R02164, EC 1.3.5.1). Catalysed by succinate dehydrogenase flavoprotein subunit: sdhA (M876_00555), sdhA (M876_02710); succinate dehydrogenase iron-sulfur subunit: M876_00560, M876_02715; succinate dehydrogenase cytochrome b subunit: M876_00550, M876_02705.
- L-Threonine <=> Glycine. L-Threonine <=> Glycine + Acetaldehyde (R00751, EC 4.1.2.48). Catalysed by threonine aldolase: M876_08975, M876_13375.
- L-Threonine <=> 2-Oxobutanoate. L-Threonine <=> 2-Oxobutanoate + Ammonia (R00996, EC 4.3.1.19). Catalysed by threonine dehydratase: M876_14230.
- Links Echinenone and 3'-Hydroxyechinenone. Echinenone + 2 Reduced ferredoxin + H+ + Oxygen <=> 3'-Hydroxyechinenone + 2 Oxidized ferredoxin + H2O (R07561, EC 1.14.15.24). Catalysed by beta-carotene 3-hydroxylase: M876_11750.
- Links 3'-Hydroxyechinenone and Adonixanthin. 3'-Hydroxyechinenone + 2 Reduced ferredoxin + H+ + Oxygen <=> Adonixanthin + 2 Oxidized ferredoxin + H2O (R07569, EC 1.14.15.24). Catalysed by beta-carotene 3-hydroxylase: M876_11750.
- Echinenone <=> 3-Hydroxyechinenone. Echinenone + 2 Reduced ferredoxin + H+ + Oxygen <=> 3-Hydroxyechinenone + 2 Oxidized ferredoxin + H2O (R07562, EC 1.14.15.24). Catalysed by beta-carotene 3-hydroxylase: M876_11750.
- 3-Hydroxyechinenone <=> Adonixanthin. 3-Hydroxyechinenone + 2 Reduced ferredoxin + H+ + Oxygen <=> Adonixanthin + 2 Oxidized ferredoxin + H2O (R07570, EC 1.14.15.24). Catalysed by beta-carotene 3-hydroxylase: M876_11750.
- Penicillin <=> Penicilloic acid. Penicillin + H2O <=> Penicilloic acid (R06363, EC 3.5.2.6). Catalysed by beta-lactamase class A: M876_05155, M876_06275.
- Fe-coproporphyrin III <=> Coproporphyrin III. Fe-coproporphyrin III + 2 H+ <=> Coproporphyrin III + Fe2+ (R11329, EC 4.99.1.9). Catalysed by protoporphyrin/coproporphyrin ferrochelatase: M876_00955.
- Aminofructose 6-phosphate <=> Iminoerythrose 4-phosphate. Aminofructose 6-phosphate + D-Ribose 5-phosphate <=> Iminoerythrose 4-phosphate + Sedoheptulose 7-phosphate (R06590, EC 2.2.1.1). Catalysed by transketolase: M876_13155, M876_13160.
- AMP <=> ADP. ATP + AMP <=> 2 ADP (R00127, EC 2.7.4.3). Catalysed by adenylate kinase: M876_05430.
- IMP <=> 1-(5'-Phosphoribosyl)-5-formamido-4-imidazolecarboxamide. IMP + H2O <=> 1-(5'-Phosphoribosyl)-5-formamido-4-imidazolecarboxamide (R01127, EC 3.5.4.10). Catalysed by phosphoribosylaminoimidazolecarboxamide formyltransferase / IMP cyclohydrolase: M876_07000.
- IMP <=> Xanthosine 5'-phosphate. IMP + NAD+ + H2O <=> Xanthosine 5'-phosphate + NADH + H+ (R01130, EC 1.1.1.205). Catalysed by IMP dehydrogenase: M876_00220.
- Xanthosine 5'-phosphate <=> Xanthine. Xanthosine 5'-phosphate + Diphosphate <=> Xanthine + 5-Phospho-alpha-D-ribose 1-diphosphate (R02142, EC 2.4.2.8). Catalysed by hypoxanthine phosphoribosyltransferase: M876_05425.
- Xanthosine 5'-phosphate <=> Xanthosine. Xanthosine 5'-phosphate + H2O <=> Xanthosine + Orthophosphate (R02719, EC 3.1.3.5). Catalysed by 5'-nucleotidase: M876_01750; 5'/3'-nucleotidase: M876_17290.
- Xanthosine <=> Xanthine. Xanthosine + Orthophosphate <=> Xanthine + alpha-D-Ribose 1-phosphate (R02297, EC 2.4.2.1). Catalysed by purine-nucleoside phosphorylase: deoD (M876_01740).
- L-Asparagine <=> L-Aspartate. L-Asparagine + H2O <=> L-Aspartate + Ammonia (R00485, EC 3.5.1.1). Catalysed by L-asparaginase: M876_13250; L-asparaginase / beta-aspartyl-peptidase: M876_11195.
- Sulfate <=> Adenylyl sulfate. ATP + Sulfate <=> Diphosphate + Adenylyl sulfate (R00529, EC 2.7.7.4). Catalysed by sulfate adenylyltransferase subunit 1: M876_13460; sulfate adenylyltransferase subunit 2: M876_13465.
- L-Asparagine <=> L-Aspartate. ATP + L-Aspartate + L-Glutamine + H2O <=> AMP + Diphosphate + L-Asparagine + L-Glutamate (R00578, EC 6.3.5.4). Catalysed by asparagine synthase (glutamine-hydrolysing): asnB (M876_03555).
- N-Acetylornithine <=> L-Ornithine. N-Acetylornithine + H2O <=> Acetate + L-Ornithine (R00669, EC 3.5.1.16). Catalysed by acetylornithine deacetylase: M876_16160.
- Ethanol <=> Acetaldehyde. Ethanol + NADP+ <=> Acetaldehyde + NADPH + H+ (R00746, EC 1.1.1.2). Catalysed by alcohol dehydrogenase (NADP+): M876_05840.
- Ethanol <=> Acetaldehyde. Ethanol + NAD+ <=> Acetaldehyde + NADH + H+ (R00754, EC 1.1.1.1). Catalysed by alcohol dehydrogenase, propanol-preferring: M876_12785.
- 5-Phosphoribosylamine <=> 5-Phospho-alpha-D-ribose 1-diphosphate. 5-Phosphoribosylamine + Diphosphate + L-Glutamate <=> L-Glutamine + 5-Phospho-alpha-D-ribose 1-diphosphate + H2O (R01072, EC 2.4.2.14). Catalysed by amidophosphoribosyltransferase: M876_06940.
- L-Leucine <=> 4-Methyl-2-oxopentanoate. L-Leucine + 2-Oxoglutarate <=> 4-Methyl-2-oxopentanoate + L-Glutamate (R01090, EC 2.6.1.42). Catalysed by branched-chain amino acid aminotransferase: M876_07260.
- Butanoyl-CoA <=> Crotonoyl-CoA. Butanoyl-CoA + NAD+ <=> Crotonoyl-CoA + NADH + H+ (R01171, EC 1.3.1.44). Catalysed by enoyl-[acyl-carrier protein] reductase / trans-2-enoyl-CoA reductase (NAD+): M876_11965.
- alpha-D-Glucose <=> beta-D-Glucose (R01602, EC 5.1.3.3). Catalysed by aldose 1-epimerase: M876_04205.
- beta-D-Glucose <=> beta-D-Glucose 6-phosphate. ATP + beta-D-Glucose <=> ADP + beta-D-Glucose 6-phosphate (R01600, EC 2.7.1.2). Catalysed by glucokinase: M876_11315; glucokinase: M876_15660.
- alpha-D-Glucose <=> alpha-D-Glucose 6-phosphate. ATP + alpha-D-Glucose <=> ADP + alpha-D-Glucose 6-phosphate (R01786, EC 2.7.1.2). Catalysed by glucokinase: M876_11315; glucokinase: M876_15660.
- (S)-3-Hydroxybutanoyl-CoA <=> Acetoacetyl-CoA. (S)-3-Hydroxybutanoyl-CoA + NAD+ <=> Acetoacetyl-CoA + NADH + H+ (R01975, EC 1.1.1.35). Catalysed by 3-hydroxyacyl-CoA dehydrogenase: M876_02675.
- N-Acetylornithine <=> N-Acetyl-L-glutamate 5-semialdehyde. N-Acetylornithine + 2-Oxoglutarate <=> N-Acetyl-L-glutamate 5-semialdehyde + L-Glutamate (R02283, EC 2.6.1.11). Catalysed by acetylornithine/N-succinyldiaminopimelate aminotransferase: M876_01200, M876_16175.
- Prunasin <=> Mandelonitrile. Prunasin + H2O <=> Mandelonitrile + D-Glucose (R02558, EC 3.2.1.21). Catalysed by beta-glucosidase: M876_03895, M876_10905, M876_13165, M876_13910; beta-glucosidase: M876_10770.
- Prunasin <=> Amygdalin. Prunasin + D-Glucose <=> Amygdalin + H2O (R02985, EC 3.2.1.21). Catalysed by beta-glucosidase: M876_03895, M876_10905, M876_13165, M876_13910; beta-glucosidase: M876_10770.
- (S)-3-Hydroxybutanoyl-CoA <=> Crotonoyl-CoA. (S)-3-Hydroxybutanoyl-CoA <=> Crotonoyl-CoA + H2O (R03026, EC 4.2.1.150). Catalysed by short-chain-enoyl-CoA hydratase: M876_16020.
- 5-Phosphoribosylamine <=> 5'-Phosphoribosylglycinamide. ATP + 5-Phosphoribosylamine + Glycine <=> ADP + Orthophosphate + 5'-Phosphoribosylglycinamide (R04144, EC 6.3.4.13). Catalysed by phosphoribosylamine---glycine ligase: M876_07005.
- 5'-Phosphoribosylglycinamide <=> 5'-Phosphoribosyl-N-formylglycinamide. 10-Formyltetrahydrofolate + 5'-Phosphoribosylglycinamide <=> Tetrahydrofolate + 5'-Phosphoribosyl-N-formylglycinamide (R04325, EC 2.1.2.2). Catalysed by phosphoribosylglycinamide formyltransferase 1: M876_06990.
- 5'-Phosphoribosyl-N-formylglycinamide <=> 2-(Formamido)-N1-(5'-phosphoribosyl)acetamidine. ATP + 5'-Phosphoribosyl-N-formylglycinamide + L-Glutamine + H2O <=> ADP + Orthophosphate + 2-(Formamido)-N1-(5'-phosphoribosyl)acetamidine + L-Glutamate (R04463, EC 6.3.5.3). Catalysed by phosphoribosylformylglycinamidine synthase: M876_06925.
- 2-(Formamido)-N1-(5'-phosphoribosyl)acetamidine <=> Aminoimidazole ribotide. ATP + 2-(Formamido)-N1-(5'-phosphoribosyl)acetamidine <=> ADP + Orthophosphate + Aminoimidazole ribotide (R04208, EC 6.3.3.1). Catalysed by phosphoribosylformylglycinamidine cyclo-ligase: M876_06985.
- Aminoimidazole ribotide <=> 5-Carboxyamino-1-(5-phospho-D-ribosyl)imidazole. ATP + Aminoimidazole ribotide + HCO3- <=> ADP + Orthophosphate + 5-Carboxyamino-1-(5-phospho-D-ribosyl)imidazole (R07404, EC 6.3.4.18). Catalysed by 5-(carboxyamino)imidazole ribonucleotide synthase: M876_12850.
- 5-Carboxyamino-1-(5-phospho-D-ribosyl)imidazole <=> 1-(5-Phospho-D-ribosyl)-5-amino-4-imidazolecarboxylate (R07405, EC 5.4.99.18). Catalysed by 5-(carboxyamino)imidazole ribonucleotide mutase: M876_12830.
- 1-(5-Phospho-D-ribosyl)-5-amino-4-imidazolecarboxylate <=> 1-(5'-Phosphoribosyl)-5-amino-4-(N-succinocarboxamide)-imidazole. ATP + 1-(5-Phospho-D-ribosyl)-5-amino-4-imidazolecarboxylate + L-Aspartate <=> ADP + Orthophosphate + 1-(5'-Phosphoribosyl)-5-amino-4-(N-succinocarboxamide)-imidazole (R04591, EC 6.3.2.6). Catalysed by phosphoribosylaminoimidazole-succinocarboxamide synthase: M876_06935.
- 1-(5'-Phosphoribosyl)-5-amino-4-(N-succinocarboxamide)-imidazole <=> 1-(5'-Phosphoribosyl)-5-amino-4-imidazolecarboxamide. 1-(5'-Phosphoribosyl)-5-amino-4-(N-succinocarboxamide)-imidazole <=> Fumarate + 1-(5'-Phosphoribosyl)-5-amino-4-imidazolecarboxamide (R04559, EC 4.3.2.2). Catalysed by adenylosuccinate lyase: M876_06915.
- 1-(5'-Phosphoribosyl)-5-amino-4-imidazolecarboxamide <=> 1-(5'-Phosphoribosyl)-5-formamido-4-imidazolecarboxamide. 10-Formyltetrahydrofolate + 1-(5'-Phosphoribosyl)-5-amino-4-imidazolecarboxamide <=> Tetrahydrofolate + 1-(5'-Phosphoribosyl)-5-formamido-4-imidazolecarboxamide (R04560, EC 2.1.2.3). Catalysed by phosphoribosylaminoimidazolecarboxamide formyltransferase / IMP cyclohydrolase: M876_07000.
- (2S,3S)-3-Hydroxy-2-methylbutanoyl-CoA <=> 2-Methylacetoacetyl-CoA. (2S,3S)-3-Hydroxy-2-methylbutanoyl-CoA + NAD+ <=> 2-Methylacetoacetyl-CoA + NADH + H+ (R04203, EC 1.1.1.35). Catalysed by 3-hydroxyacyl-CoA dehydrogenase: M876_02675.
- 2-Octaprenyl-6-methoxy-1,4-benzoquinone <=> 2-Octaprenyl-3-methyl-6-methoxy-1,4-benzoquinone. 2-Octaprenyl-6-methoxy-1,4-benzoquinone + S-Adenosyl-L-methionine <=> 2-Octaprenyl-3-methyl-6-methoxy-1,4-benzoquinone + S-Adenosyl-L-homocysteine (R04990). Catalysed by demethylmenaquinone methyltransferase / 2-methoxy-6-polyprenyl-1,4-benzoquinol methylase: M876_05235.
- Lathosterol <=> 7-Dehydrocholesterol. Lathosterol + 2 Ferrocytochrome b5 + Oxygen + 2 H+ <=> 7-Dehydrocholesterol + 2 Ferricytochrome b5 + 2 H2O (R07215, EC 1.14.19.20). Catalysed by Delta7-sterol 5-desaturase: M876_02940.
- D-Fructose <=> D-Fructose 6-phosphate. ATP + D-Fructose <=> ADP + D-Fructose 6-phosphate (R00760, EC 2.7.1.4). Catalysed by fructokinase: M876_18250.
- (S)-3-Methyl-2-oxopentanoic acid + Enzyme N6-(lipoyl)lysine <=> [Dihydrolipoyllysine-residue (2-methylpropanoyl)transferase] S-(2-methylbutanoyl)dihydrolipoyllysine + CO2 (R04225, EC 1.2.4.4). Catalysed by 2-oxoisovalerate dehydrogenase E1 component: M876_10610.
- Prephytoene diphosphate <=> all-trans-Phytoene + Diphosphate (R07270, EC 2.5.1.32). Catalysed by 15-cis-phytoene synthase: M876_11765.
- Episterol + 2 Ferrocytochrome b5 + Oxygen + 2 H+ <=> 5,7,24(28)-Ergostatrienol + 2 Ferricytochrome b5 + 2 H2O (R07505). Catalysed by Delta7-sterol 5-desaturase: M876_02940.
- Enzyme N6-(dihydrolipoyl)lysine + NAD+ <=> Enzyme N6-(lipoyl)lysine + NADH + H+ (R07618, EC 1.8.1.4). Catalysed by dihydrolipoyl dehydrogenase: M876_02805, M876_09045, M876_09745.

Name of this pathway: Biosynthesis of secondary metabolites - Elizabethkingia anophelis FMS-007
KEGG pathway emn01110

## Modules complete in this genome
- Valine/isoleucine biosynthesis, pyruvate => valine / 2-oxobutanoate => isoleucine (M00019)
- Cysteine biosynthesis, serine => cysteine (M00021)
- Tryptophan biosynthesis, chorismate => tryptophan (M00023)
- C10-C20 isoprenoid biosynthesis, bacteria (M00364)
- Histidine biosynthesis, PRPP => histidine (M00026)
- Glyoxylate cycle (M00012)
- Pantothenate biosynthesis, valine/L-aspartate => pantothenate (M00119)
- Threonine biosynthesis, aspartate => homoserine => threonine (M00018)
- Lycopene biosynthesis, geranylgeranyl-PP => lycopene (M00097)
- Leucine biosynthesis, 2-oxoisovalerate => 2-oxoisocaproate (M00432)
- dTDP-L-Rha biosynthesis, Glc-1P => dTDP-L-Rha (M00793)

## Related pathways
- Glycolysis / Gluconeogenesis; Citrate cycle (TCA cycle); Pentose phosphate pathway; Ascorbate and aldarate metabolism; Mycolic acid biosynthesis; Steroid biosynthesis; Ubiquinone and other terpenoid-quinone biosynthesis; Arginine biosynthesis; Purine metabolism; Alanine, aspartate and glutamate metabolism; Glycine, serine and threonine metabolism; Monobactam biosynthesis; Cysteine and methionine metabolism; Valine, leucine and isoleucine degradation; Valine, leucine and isoleucine biosynthesis; Lysine biosynthesis; Histidine metabolism; Tryptophan metabolism; Phenylalanine, tyrosine and tryptophan biosynthesis; Novobiocin biosynthesis; Cyanoamino acid metabolism; Starch and sucrose metabolism; Streptomycin biosynthesis; Polyketide sugar unit biosynthesis; Acarbose and validamycin biosynthesis; Glycerophospholipid metabolism; alpha-Linolenic acid metabolism; Glyoxylate and dicarboxylate metabolism; Butanoate metabolism; Riboflavin metabolism; Pantothenate and CoA biosynthesis; Porphyrin metabolism; Terpenoid backbone biosynthesis; Carotenoid biosynthesis; Biosynthesis of various plant secondary metabolites
